A KEGG organism pathway
Organism: Sphingobacterium sp. R2 (Prokaryotes > Bacteria > Bacteroidota > Sphingobacterium)
Derived from the reference map by orthology, which does not show that the pathway is active here.
Only part of this genome's gene assignments is listed here.

[Reactions]
- Glycerone phosphate => D-Glyceraldehyde 3-phosphate. D-Glyceraldehyde 3-phosphate <=> Glycerone phosphate (R01015, EC 5.3.1.1). Catalysed by triosephosphate isomerase (TIM): tpiA (VXM68_00455).

Name of this pathway: Inositol phosphate metabolism - Sphingobacterium sp. R2
KEGG pathway sprz00562
Class: Metabolism > Carbohydrate metabolism
